Ubiquinone and other terpenoid-quinone biosynthesis in Lactobacillus casei 12A
Subsystem of AGORA2 Lactobacillus casei 12A, a genome-scale metabolic model of Lactobacillus casei 12A, version 2.01. It holds 19 reactions and 5 genes.
Reactions are grouped by the subsystem they have in other AGORA2 strains.

reaction | equation | compartment | EC | gene rule | PMID
Hydroxybenzoate octaprenyltransferase | 4-hydroxybenzoate + all-trans-Octaprenyl diphosphate -> 3-Octaprenyl-4-hydroxybenzoate + Diphosphate | cytoplasm | 2.5.1.39 | - | -
Octaprenyl-hydroxybenzoate decarboxylase | 3-Octaprenyl-4-hydroxybenzoate + H+ -> 2-Octaprenylphenol + CO2 | cytoplasm | 4.1.1.- | WP_025600398.1 | -
2-Octaprenylphenol hydroxylase (anaerobic) | 2-Octaprenylphenol + 2 ATP + 3 H2O + NAD+ -> 2-Octaprenyl-6-hydroxyphenol + 2 ADP + 3 H+ + NADH + 2 phosphate | cytoplasm | - | - | -
2-octaprenyl-6-hydroxyphenol methylase | 2-Octaprenyl-6-hydroxyphenol + S-Adenosyl-L-methionine -> 2-Octaprenyl-6-methoxyphenol + S-Adenosyl-L-homocysteine + H+ | cytoplasm | 2.1.1.222, 2.1.1.64 | - | -
2-octaprenyl-6-methoxyphenol hydroxylase (anaerobic) | 2-Octaprenyl-6-methoxyphenol + 2 ATP + 3 H2O + NAD+ -> 2-Octaprenyl-6-methoxy-1,4-benzoquinol + 2 ADP + 3 H+ + NADH + 2 phosphate | cytoplasm | 1.14.13.- | - | -
2-Octaprenyl-6-methoxy-benzoquinol methylase | 2-Octaprenyl-6-methoxy-1,4-benzoquinol + S-Adenosyl-L-methionine -> 2-Octaprenyl-3-methyl-6-methoxy- 1,4-benzoquinol + S-Adenosyl-L-homocysteine + H+ | cytoplasm | 2.1.1.201 | - | -
2-Octaprenyl-3-methyl-6-methoxy-1,4-benzoquinol hydroxylase (anaerobic) | 2-Octaprenyl-3-methyl-6-methoxy- 1,4-benzoquinol + 2 ATP + 3 H2O + NAD+ -> 2-Octaprenyl-3-methyl-5-hydroxy-6-methoxy-1,4-benzoquinol + 2 ADP + 3 H+ + NADH + 2 phosphate | cytoplasm | 1.14.13.- | - | -
3-Dimethylubiquinonol 3-methyltransferase | 2-Octaprenyl-3-methyl-5-hydroxy-6-methoxy-1,4-benzoquinol + S-Adenosyl-L-methionine -> S-Adenosyl-L-homocysteine + H+ + Ubiquinol-8 | cytoplasm | 2.1.1.64 | - | -
S-adenosylmethione:2-demthylmenaquinone methyltransferase (menaquinone 7), reversed | S-Adenosyl-L-homocysteine + H+ + Menaquinone 7 -> 2-Demethylmenaquinone 7 + S-Adenosyl-L-methionine | cytoplasm | 2.1.1.163 | - | -
1,4-dihydroxy-2-naphthoate polyprenyltransferase | 2-Demethylmenaquinone 7 + CO2 + NADH + Diphosphate -> 1,4-Dihydroxy-2-naphthoate + all-trans-Heptaprenyl diphosphate + NAD+ | cytoplasm | 2.5.1.74 | - | -
1,4-dihydroxy-2-naphthoate octaprenyltransferase (EC 2.5.1.74) | 1,4-Dihydroxy-2-naphthoate + Phytyl diphosphate <-> CO2 + Demethylphylloquinone + H+ + Diphosphate | cytoplasm | 2.5.1.74 | WP_003567183.1 or WP_025599883.1 or WP_003567181.1 | -
2-heptaprenyl-1,4-naphthoquinone methyltransferase (EC 2.1.1.163) | S-Adenosyl-L-methionine + Demethylphylloquinone <-> S-Adenosyl-L-homocysteine + H+ + phylloquinone | cytoplasm | 2.1.1.- | P258_RS0105245 | -
1,4-dihydroxy-2-naphthoate octaprenyltransferase | 1,4-Dihydroxy-2-naphthoate + H+ + all-trans-Octaprenyl diphosphate -> 2-Demethylmenaquinol 8 + CO2 + Diphosphate | cytoplasm | 2.5.1.74 | WP_003567183.1 or WP_025599883.1 or WP_003567181.1 | -
S-adenosylmethione:2-demthylmenaquinone methyltransferase (menaquinone 8) | 2-Demethylmenaquinone 8 + S-Adenosyl-L-methionine -> S-Adenosyl-L-homocysteine + H+ + Menaquinone 8 | cytoplasm | - | P258_RS0105245 | -
isochorismate synthase | chorismate <-> Isochorismate | cytoplasm | 5.4.99.6 | - | -
2 succinyl 6 hydroxy 2 4 cyclohexadiene 1 carboxylate synthase | 2-Oxoglutarate + H+ + Isochorismate <-> 2-Succinyl-6-hydroxy-2,4-cyclohexadiene-1-carboxylate + CO2 + Pyruvate | cytoplasm | 4.2.99.20, 2.2.1.9 | - | -
O-succinylbenzoate-CoA synthase | 2-Succinyl-6-hydroxy-2,4-cyclohexadiene-1-carboxylate -> H2O + o-Succinylbenzoate | cytoplasm | 4.2.1.- | - | -
o-succinylbenzoate-CoA ligase | ATP + CoA + o-Succinylbenzoate -> AMP + Diphosphate + O-Succinylbenzoyl-CoA | cytoplasm | 6.2.1.26 | - | -
naphthoate synthase | O-Succinylbenzoyl-CoA -> CoA + 1,4-Dihydroxy-2-naphthoate | cytoplasm | 4.1.3.36 | - | -